One subsystem of BOFsensitivity_Yl (jdtibochab/sensitivityAnalysis), a genome-scale metabolic model of an organism or community that the file does not name: 32 reactions and 14 genes.

1. 2-Phosphoglycolate transport via passive diffusion, glyoxysomal
   2-Phosphoglycolate [peroxisome] <-> 2-Phosphoglycolate [cytosol]

2. 3-Phospho-D-glycerate transport, glycosome to cytosol
   3-Phospho-D-glycerate [peroxisome] <-> 3-Phospho-D-glycerate [cytosol]

3. Acetyl-CoA:CoA antiporter, glyoxysomal
   Acetyl-CoA [cytosol] + CoA [peroxisome] <-> Acetyl-CoA [peroxisome] + CoA [cytosol]
   Genes: maker_Scaffold_645-augustus-gene-0.44

4. Asparagine/H+ symporter, glyoxysomal
   L-Asparagine [cytosol] + H+ [cytosol] <-> L-Asparagine [peroxisome] + 2 H+ [peroxisome]
   Genes: maker_Scaffold_1280-augustus-gene-0.132

5. Amino acid transporter (asp-L), glyoxysomal
   L-Aspartate [peroxisome] + H+ [peroxisome] <-> L-Aspartate [cytosol] + H+ [cytosol]
   Genes: maker_Scaffold_313-snap-gene-0.153

6. citrate transport, glyoxysome
   Citrate [cytosol] <-> Citrate [peroxisome]

7. CO2 peroxisomal transport
   CO2 [cytosol] <-> CO2 [peroxisome]

8. CoA transport, glyxosyome
   CoA [cytosol] + H+ [cytosol] <-> CoA [peroxisome] + H+ [peroxisome]

9. fatty acyl-CoA peroxisomal transport via ABC system (16:0)
   ATP [cytosol] + H2O [cytosol] + Palmitoyl-CoA (n-C16:0CoA) [cytosol] -> ADP [cytosol] + H+ [cytosol] + Phosphate [cytosol] + Palmitoyl-CoA (n-C16:0CoA) [peroxisome]
   Genes: maker_Scaffold_1263-augustus-gene-0.20

10. fatty acyl-CoA peroxisomal transport via ABC system (4:0)
   ATP [cytosol] + Butanoyl-CoA [peroxisome] + H2O [cytosol] -> ADP [cytosol] + Butanoyl-CoA [cytosol] + H+ [cytosol] + Phosphate [cytosol]

11. formate transport out via proton symport, glyoxysomal
   Formate [peroxisome] + H+ [peroxisome] -> Formate [cytosol] + H+ [cytosol]
   Genes: maker_Scaffold_134-augustus-gene-0.162

12. glyoxylate transport, peroxisomal
   Glyoxylate [cytosol] <-> Glyoxylate [peroxisome]

13. H2O transport, peroxisomal
   H2O [cytosol] <-> H2O [peroxisome]
   Genes: maker_Scaffold_899-augustus-gene-0.126

14. NADH transport, glyoxysome
   H+ [cytosol] + NADH [cytosol] <-> H+ [peroxisome] + NADH [peroxisome]

15. nad transport, glycosomal
   NAD+ [peroxisome] <-> NAD+ [cytosol]

16. Ammonium transporter, glyoxysomal
   Ammonium [cytosol] <-> Ammonium [peroxisome]
   Genes: (maker_Scaffold_243-snap-gene-0.260) or (maker_Scaffold_361-snap-gene-0.81) or (maker_Scaffold_243-snap-gene-0.260)

17. O2 transport glycosome
   O2 [cytosol] <-> O2 [peroxisome]

18. phosphate peroxisomal transport via proton symport
   H+ [cytosol] + Phosphate [cytosol] <-> H+ [peroxisome] + Phosphate [peroxisome]
   Genes: (maker_Scaffold_708-augustus-gene-0.102) or (genemark_Scaffold_132-abinit-gene-0.10) or (maker_Scaffold_210-snap-gene-0.15)

19. 10-Formyltetrahydrofolate glyoxysomal transport via diffusion
   10-Formyltetrahydrofolate [cytosol] <-> 10-Formyltetrahydrofolate [peroxisome]

20. Acetoacetate transport via diffusion, glyoxysome
   Acetoacetate [cytosol] <-> Acetoacetate [peroxisome]

21. acetaldehyde transport via diffusion, glyoxysome
   Acetaldehyde [cytosol] <-> Acetaldehyde [peroxisome]

22. Neutral amino acid transporter (ala-L), glyoxysomal
   L-Alanine [cytosol] + Sodium [cytosol] <-> L-Alanine [peroxisome] + Sodium [peroxisome]
   Genes: genemark_Scaffold_243-abinit-gene-0.28

23. Amino acid transporter (ala-L), glyoxysomal
   L-Alanine [cytosol] + H+ [cytosol] <-> L-Alanine [peroxisome] + H+ [peroxisome]
   Genes: maker_Scaffold_97-snap-gene-0.144

24. ethanol transport via diffusion, glyoxysome
   Ethanol [cytosol] <-> Ethanol [peroxisome]

25. FADH2 transport, glyoxysome
   FADH2 [cytosol] <-> FADH2 [peroxisome]

26. FAD transport by free diffusion, glyoxysome
   FAD [cytosol] <-> FAD [peroxisome]

27. glycolate transport, glyoxysome
   Glycolate [cytosol] <-> Glycolate [peroxisome]

28. Amino acid transporter (gly), glyoxysomal
   Glycine [cytosol] + H+ [cytosol] <-> Glycine [peroxisome] + H+ [peroxisome]
   Genes: maker_Scaffold_97-snap-gene-0.144

29. hydrogen peroxide transport via diffusion, glyoxysome
   Hydrogen peroxide [cytosol] <-> Hydrogen peroxide [peroxisome]

30. 5,10-Methenyltetrahydrofolate uptake carrier, glyoxysome
   5,10-Methenyltetrahydrofolate [cytosol] <-> H+ [peroxisome] + 5,10-Methenyltetrahydrofolate [peroxisome]
   Genes: maker_Scaffold_300-augustus-gene-0.50

31. NADPH transport, glyoxysome
   NADPH [cytosol] <-> NADPH [peroxisome]

32. NADP transport, glyoxysome
   NADP+ [cytosol] <-> NADP+ [peroxisome]

Genes: maker_Scaffold_645-augustus-gene-0.44, maker_Scaffold_1280-augustus-gene-0.132, maker_Scaffold_313-snap-gene-0.153, maker_Scaffold_1263-augustus-gene-0.20, maker_Scaffold_134-augustus-gene-0.162, maker_Scaffold_899-augustus-gene-0.126, maker_Scaffold_243-snap-gene-0.260, maker_Scaffold_361-snap-gene-0.81, maker_Scaffold_708-augustus-gene-0.102, genemark_Scaffold_132-abinit-gene-0.10, maker_Scaffold_210-snap-gene-0.15, genemark_Scaffold_243-abinit-gene-0.28, maker_Scaffold_97-snap-gene-0.144, maker_Scaffold_300-augustus-gene-0.50

Subsystem: Transport, glyoxysome